A KEGG organism pathway
Organism: Enterobacter cloacae subsp. cloacae ATCC 13047 (Prokaryotes > Bacteria > Enterobacteria > Enterobacter)
Genes are placed on KEGG's reference pathway by orthology. The organism may not use every step.

Reaction sequence 1
Step 1: Phosphoenolpyruvate + D-Erythrose 4-phosphate => 2-Dehydro-3-deoxy-D-arabino-heptonate 7-phosphate. Phosphoenolpyruvate + D-Erythrose 4-phosphate + H2O <=> 2-Dehydro-3-deoxy-D-arabino-heptonate 7-phosphate + Orthophosphate (R01826, EC 2.5.1.54). Catalysed by 3-deoxy-7-phosphoheptulonate synthase: ECL_02394, ECL_02983, ECL_03932.
Step 2: 2-Dehydro-3-deoxy-D-arabino-heptonate 7-phosphate => 3-Dehydroquinate. 2-Dehydro-3-deoxy-D-arabino-heptonate 7-phosphate <=> 3-Dehydroquinate + Orthophosphate (R03083, EC 4.2.3.4). Catalysed by 3-dehydroquinate synthase: ECL_04751.
Step 3: 3-Dehydroquinate <=> 3-Dehydroshikimate. 3-Dehydroquinate <=> 3-Dehydroshikimate + H2O (R03084, EC 4.2.1.10). Catalysed by 3-dehydroquinate dehydratase II: ECL_04639.
Step 4: 3-Dehydroshikimate <=> Shikimate. Shikimate + NADP+ <=> 3-Dehydroshikimate + NADPH + H+ (R02413, EC 1.1.1.25). Catalysed by shikimate dehydrogenase: ECL_04658.
Step 5: Shikimate => Shikimate 3-phosphate. ATP + Shikimate <=> ADP + Shikimate 3-phosphate (R02412, EC 2.7.1.71). Catalysed by shikimate kinase: ECL_01146, ECL_04752.
Step 6: Shikimate 3-phosphate <=> 5-O-(1-Carboxyvinyl)-3-phosphoshikimate. Phosphoenolpyruvate + Shikimate 3-phosphate <=> Orthophosphate + 5-O-(1-Carboxyvinyl)-3-phosphoshikimate (R03460, EC 2.5.1.19). Catalysed by 3-phosphoshikimate 1-carboxyvinyltransferase: ECL_02745.
Step 7: 5-O-(1-Carboxyvinyl)-3-phosphoshikimate => Chorismate. 5-O-(1-Carboxyvinyl)-3-phosphoshikimate <=> Chorismate + Orthophosphate (R01714, EC 4.2.3.5). Catalysed by chorismate synthase: ECL_03678.

Reaction sequence 2
Step 1: Chorismate => Anthranilate. Chorismate + Ammonia <=> Anthranilate + Pyruvate + H2O (R00985, EC 4.1.3.27). Catalysed by anthranilate synthase component I: ECL_01729, ECL_01730; anthranilate synthase/phosphoribosyltransferase: ECL_01728. Alternatively: Chorismate + L-Glutamine <=> Anthranilate + Pyruvate + L-Glutamate (R00986, EC 4.1.3.27). Catalysed by anthranilate synthase component I: ECL_01729, ECL_01730; anthranilate synthase/phosphoribosyltransferase: ECL_01728.
Step 2: Anthranilate <=> N-(5-Phospho-D-ribosyl)anthranilate. N-(5-Phospho-D-ribosyl)anthranilate + Diphosphate <=> Anthranilate + 5-Phospho-alpha-D-ribose 1-diphosphate (R01073, EC 2.4.2.18). Catalysed by anthranilate synthase/phosphoribosyltransferase: ECL_01728.
Step 3: N-(5-Phospho-D-ribosyl)anthranilate <=> 1-(2-Carboxyphenylamino)-1-deoxy-D-ribulose 5-phosphate (R03509, EC 5.3.1.24). Catalysed by indole-3-glycerol phosphate synthase / phosphoribosylanthranilate isomerase: ECL_01727.
Step 4: 1-(2-Carboxyphenylamino)-1-deoxy-D-ribulose 5-phosphate <=> Indoleglycerol phosphate. 1-(2-Carboxyphenylamino)-1-deoxy-D-ribulose 5-phosphate <=> Indoleglycerol phosphate + CO2 + H2O (R03508, EC 4.1.1.48). Catalysed by indole-3-glycerol phosphate synthase / phosphoribosylanthranilate isomerase: ECL_01727.
Step 5: Indoleglycerol phosphate <=> L-Tryptophan. L-Serine + Indoleglycerol phosphate <=> L-Tryptophan + D-Glyceraldehyde 3-phosphate + H2O (R02722, EC 4.2.1.20). Catalysed by tryptophan synthase alpha chain: ECL_01725; tryptophan synthase beta chain: ECL_01726.

Reaction sequence 3
Step 1: Chorismate <=> Prephenate (R01715, EC 5.4.99.5). Catalysed by chorismate mutase / prephenate dehydratase: ECL_03929; chorismate mutase / prephenate dehydrogenase: ECL_03931.
Step 2: Prephenate => Phenylpyruvate. Prephenate <=> Phenylpyruvate + H2O + CO2 (R01373, EC 4.2.1.51). Catalysed by chorismate mutase / prephenate dehydratase: ECL_03929.
Step 3: Phenylpyruvate <=> L-Phenylalanine. L-Phenylalanine + 2-Oxoglutarate <=> Phenylpyruvate + L-Glutamate (R00694, EC 2.6.1.1, 2.6.1.57, 2.6.1.9). Catalysed by aspartate aminotransferase: ECL_02725; histidinol-phosphate aminotransferase: ECL_03341; aromatic-amino-acid transaminase: ECL_00312.

Reaction sequence 4
Step 1: Chorismate <=> Prephenate. Reaction R01715 (ECL_03929, ECL_03931), as in step 1 of reaction sequence 3.
Step 2: Prephenate <=> 3-(4-Hydroxyphenyl)pyruvate. Prephenate + NAD+ <=> 3-(4-Hydroxyphenyl)pyruvate + CO2 + NADH + H+ (R01728, EC 1.3.1.12). Catalysed by chorismate mutase / prephenate dehydrogenase: ECL_03931.
Step 3: 3-(4-Hydroxyphenyl)pyruvate <=> L-Tyrosine. L-Tyrosine + 2-Oxoglutarate <=> 3-(4-Hydroxyphenyl)pyruvate + L-Glutamate (R00734, EC 2.6.1.1, 2.6.1.57, 2.6.1.9). Catalysed by aspartate aminotransferase: ECL_02725; histidinol-phosphate aminotransferase: ECL_03341; aromatic-amino-acid transaminase: ECL_00312.

Further reactions
Prephenate => L-Arogenate. Oxaloacetate + L-Arogenate <=> L-Aspartate + Prephenate (R01731, EC 2.6.1.57). Catalysed by aromatic-amino-acid transaminase: ECL_00312.
L-Arogenate => L-Phenylalanine. L-Arogenate <=> L-Phenylalanine + H2O + CO2 (R00691, EC 4.2.1.51). Catalysed by chorismate mutase / prephenate dehydratase: ECL_03929.
Shikimate <=> 3-Dehydroshikimate. Shikimate + PQQ <=> 3-Dehydroshikimate + PQQH2 (R02415, EC 1.1.5.8). Catalysed by quinate dehydrogenase (quinone): ECL_02057.
Indoleglycerol phosphate <=> Indole. Indoleglycerol phosphate <=> Indole + D-Glyceraldehyde 3-phosphate (R02340, EC 4.2.1.20). Catalysed by tryptophan synthase alpha chain: ECL_01725; tryptophan synthase beta chain: ECL_01726.
Indole => L-Tryptophan. L-Serine + Indole <=> L-Tryptophan + H2O (R00674, EC 4.2.1.20). Catalysed by tryptophan synthase alpha chain: ECL_01725; tryptophan synthase beta chain: ECL_01726.
Quinate <=> 3-Dehydroquinate. Quinate + PQQ <=> PQQH2 + 3-Dehydroquinate (R01873, EC 1.1.5.8). Catalysed by quinate dehydrogenase (quinone): ECL_02057.

The pathway described above: Phenylalanine, tyrosine and tryptophan biosynthesis - Enterobacter cloacae subsp. cloacae ATCC 13047
KEGG pathway enc00400
Class: Metabolism > Amino acid metabolism

Modules complete in this genome
Shikimate pathway, phosphoenolpyruvate + erythrose-4P => chorismate (M00022)
Tryptophan biosynthesis, chorismate => tryptophan (M00023)
Phenylalanine biosynthesis, chorismate => phenylpyruvate => phenylalanine (M00024)
Tyrosine biosynthesis, chorismate => HPP => tyrosine (M00025)
